Rhodosporidium toruloides-GEM_v1.3.0 (ranaabarghout/kinGEMs): Autophagy - yeast
Organism: Rhodotorula toruloides NP11
13 reactions and 6 genes.
The model file names no subsystems; reactions are grouped by the subsystem or pathway that their identifiers have in BiGG, VMH, KEGG or MetaCyc, so a group may be only a fragment of its pathway.

1. inositol-1,4,5-triphosphate 6-kinase, nucleus, EC 2.7.1.151
   1D-myo-inositol 1,4,5-trisphosphate + ATP + H+ => 1D-myo-inositol 1,4,5,6-tetrakisphosphate + ADP  (nucleus)
   Genes: RHTO_06284
   Note: Included by getModelFromHomology

2. inositol-1,4,5,6- tetrakisphosphate 3-kinase, nucleus, EC 2.7.1.151
   1D-myo-inositol 1,4,5,6-tetrakisphosphate + ATP + H+ => ADP + myo-inositol 1,3,4,5,6-pentakisphosphate  (nucleus)
   Genes: RHTO_06284
   Note: Included by getModelFromHomology

3. inositol-1,4,5-trisphosphate 3-kinase, nucleus, EC 2.7.1.151
   1D-myo-inositol 1,4,5-trisphosphate + ATP + H+ => 1D-myo-inositol 1,3,4,5-tetrakisphosphate + ADP  (nucleus)
   Genes: RHTO_06284
   Note: Included by getModelFromHomology

4. inositol-1,3,4,5-triphosphate 6-kinase, nucleus, EC 2.7.1.151
   1D-myo-inositol 1,3,4,5-tetrakisphosphate + ATP + H+ => ADP + myo-inositol 1,3,4,5,6-pentakisphosphate  (nucleus)
   Genes: RHTO_06284
   Note: Included by getModelFromHomology

5. serine palmitotransferase, EC 2.3.1.50
   L-serine + palmitoyl-CoA => 3-ketosphinganine + CO2 + CoA  (endoplasmic reticulum)
   Genes: RHTO_01432 and RHTO_06834
   Note: Included by getModelFromHomology

6. L-aspartate transport
   H+ [vacuole] + L-asparagine [vacuole] => H+ [cytoplasm] + L-asparagine [cytoplasm]
   Genes: RHTO_03777 or RHTO_04969
   Note: Included by getModelFromHomology

7. L-glutamine transport
   H+ [vacuole] + L-glutamine [vacuole] => H+ [cytoplasm] + L-glutamine [cytoplasm]
   Genes: RHTO_03777 or RHTO_04969
   Note: Included by getModelFromHomology

8. L-isoleucine transport
   L-isoleucine [vacuole] => L-isoleucine [cytoplasm]
   Genes: RHTO_06993
   Note: Included by getModelFromHomology

9. L-isoleucine transport
   H+ [vacuole] + L-isoleucine [vacuole] => H+ [cytoplasm] + L-isoleucine [cytoplasm]
   Genes: RHTO_03777 or RHTO_04969
   Note: Included by getModelFromHomology

10. L-leucine transport, vacuoluar
   L-leucine [vacuole] => L-leucine [cytoplasm]
   Genes: RHTO_06993
   Note: Included by getModelFromHomology

11. L-leucine transport, vacuoluar
   H+ [vacuole] + L-leucine [vacuole] => H+ [cytoplasm] + L-leucine [cytoplasm]
   Genes: RHTO_03777 or RHTO_04969
   Note: Included by getModelFromHomology

12. L-tyrosine transport
   L-tyrosine [vacuole] => L-tyrosine [cytoplasm]
   Genes: RHTO_06993
   Note: Included by getModelFromHomology

13. L-tyrosine transport
   H+ [vacuole] + L-tyrosine [vacuole] => H+ [cytoplasm] + L-tyrosine [cytoplasm]
   Genes: RHTO_03777 or RHTO_04969
   Note: Included by getModelFromHomology